Organism: Homo sapiens
Category: Metabolic

Steps
1. NADH + Dihydroxyacetone phosphate + Hydrogen Ion => NAD + Glycerol 3-phosphate; catalyst: Glycerol-3-phosphate dehydrogenase [NAD(+)], cytoplasmic (GPD1)
2. Isoeicosanoyl-CoA + Glycerol 3-phosphate => Coenzyme A + LPA(i-20:0/0:0); catalyst: Glycerol-3-phosphate acyltransferase 1, mitochondrial (GPAM)
3. LPA(i-20:0/0:0) + Isododecanoyl-CoA => Coenzyme A + PA(i-20:0/i-12:0); catalyst: 1-acyl-sn-glycerol-3-phosphate acyltransferase alpha (AGPAT1)
4. PA(i-20:0/i-12:0) + Water => DG(i-20:0/i-12:0/0:0) + Phosphate; catalyst: Phosphatidate phosphatase LPIN1 (LPIN1)
5. DG(i-20:0/i-12:0/0:0) + Isononadecanoyl-CoA => Coenzyme A + TG(i-20:0/i-12:0/i-19:0); catalyst: Diacylglycerol O-acyltransferase 1 (DGAT1)

Linked pathways
Glycolysis via Dihydroxyacetone phosphate

Proteins
Glycerol-3-phosphate acyltransferase 1, mitochondrial (GPAM, Q9HCL2); Glycerol-3-phosphate dehydrogenase [NAD(+)], cytoplasmic (GPD1, P21695); 1-acyl-sn-glycerol-3-phosphate acyltransferase alpha (AGPAT1, Q99943); Diacylglycerol O-acyltransferase 1 (DGAT1, O75907); Phosphatidate phosphatase LPIN1 (LPIN1, Q14693)

Metabolites
Coenzyme A; DG(i-20:0/i-12:0/0:0); Dihydroxyacetone phosphate; Glycerol 3-phosphate; Hydrogen Ion; Isododecanoyl-CoA; Isoeicosanoyl-CoA; Isononadecanoyl-CoA; LPA(i-20:0/0:0); NAD; NADH; PA(i-20:0/i-12:0); Phosphate; TG(i-20:0/i-12:0/i-19:0); Water

Description
A triglyceride (TG, triacylglycerol, TAG, or triacylglyceride) is an ester derived from glycerol and three fatty acids. Triglycerides are the main constituents of body fat in humans and other animals, as well as vegetable fat. They are also present in the blood to enable the bidirectional transference of adipose fat and blood glucose from the liver, and are a major component of human skin oils. (Wikipedia) De novo biosynthesis of triglycerides is also known as the phosphatidic acid pathway, and it is mainly associated with the liver and adipose tissue. All membrane-localized enzymes are coloured dark green in the image. First, dihydroxyacetone phosphate (or glycerone phosphate) from glycolysis is used by the cytosolic enzyme glycerol-3-phosphate dehydrogenase [NAD(+)] to synthesize sn-glycerol 3-phosphate. Second, the mitochondrial outer membrane enzyme glycerol-3-phosphate acyltransferase esterifies an acyl-group to the sn-1 position of sn-glycerol 3-phosphate to form 1-acyl-sn-glycerol 3-phosphate (lysophosphatidic acid or LPA). The next three steps are localized to the endoplasmic reticulum membrane. The enzyme 1-acyl-sn-glycerol-3-phosphate acyltransferase converts LPA into phosphatidic acid (1,2-diacyl-sn-glycerol 3-phosphate) by esterifying an acyl-group to the sn-2 position of the glycerol backbone. Next, magnesium-dependent phosphatidate phosphatase catalyzes the conversion of phosphatidic acid into diacylglycerol. Last, the enzyme diacylglycerol O-acyltransferase synthesizes triacylglycerol from diacylglycerol and a fatty acyl-CoA.

References
PMID 18238778, PMID 21873652, PMID 16214399, PMID 8944226, PMID 24549054, PMID 7772607, PMID 14702039, PMID 17974005

Pathway: De Novo Triacylglycerol Biosynthesis TG(i-20:0/i-12:0/i-19:0) (SMP0040384, PW041288)